Cardiolipin Biosynthesis CL(12:0/14:1(9Z)/16:1(11Z)/22:1(11Z)) (PW006665)

Organism: Saccharomyces cerevisiae S288C
Source: YMDB

Proteins
Probable 1-acyl-sn-glycerol-3-phosphate acyltransferase (SLC1, YDL052C, P33333); Glycerol-3-phosphate O-acyltransferase 1 (GPT1, YBL011W, P32784); Glycerol-3-phosphate O-acyltransferase 2 (GPT2, YKR067W, P36148); Lysophospholipid acyltransferase (ALE1, YOR175C, Q08548); CDP-diacylglycerol--glycerol-3-phosphate 3-phosphatidyltransferase (PGS1, YCL004W, P25578); Phosphatidate cytidylyltransferase (CDS1, YBR029C, P38221); Cardiolipin synthase (CRD1, YDL142C, Q07560); Lipase 5 (TGL5, YOR081C, Q12043); Lipase 4 (TGL4, YKR089C, P36165); Phosphatidylglycerophosphatase GEP4, mitochondrial (GEP4, YHR100C, P38812); Taz1p (N1NWI7); Cld1p (N1P9W4); Mitochondrial distribution and morphology protein 35 (MDM35, YKL053C-A, O60200); Mitochondrial distribution and morphology protein 10 (MDM10, YAL010C, P18409); Maintenance of mitochondrial morphology protein 1 (MMM1, YLL006W, P41800); Mitochondrial distribution and morphology protein 34 (MDM34, YGL219C, P53083); Phosphatidate cytidylyltransferase, mitochondrial (TAM41, YGR046W, P53230); Protein UPS1, mitochondrial (UPS1, YLR193C, Q05776); Lysophosphatidic acid:oleoyl-CoA acyltransferase 1 (LOA1, YPR139C, Q06508); Mitochondrial distribution and morphology protein 12 (MDM12, YOL009C, Q92328)

Metabolites
Coenzyme A; Glycerol 3-phosphate; Pyrophosphate; LPA(16:0/0:0); Cytidine triphosphate; Palmityl-CoA; Dihydroxyacetone phosphate; Cytidine monophosphate; NADPH; NADP; hexadec-2-enoyl-CoA; palmitoyl-CoA; hydron; water; phosphate; PA(16:0/16:1(9Z)); CL(12:0/14:1(9Z)/16:1(11Z)/22:1(11Z)); 1-MLCL(0:0/16:0/16:0/16:0); 2-MLCL(16:0/16:0/16:0/0:0); CDP-DG(12:0/14:1(9Z)); CDP-DG(16:0/16:0); PA(12:0/14:1(9Z)); PGP(16:0/16:0); PG(16:0/16:0); Glycerone phosphate

Reactions of these enzymes among the pathway's metabolites
1. CDP-DG(16:0/16:0) + Glycerol 3-phosphate => PGP(16:0/16:0) + hydron + Cytidine monophosphate; enzyme: CDP-diacylglycerol--glycerol-3-phosphate 3-phosphatidyltransferase (PGS1)
2. PGP(16:0/16:0) + water => phosphate + PG(16:0/16:0); enzyme: Phosphatidylglycerophosphatase GEP4, mitochondrial (GEP4)
3. PG(16:0/16:0) + CDP-DG(16:0/16:0) => Cytidine monophosphate + Hydrogen Ion + CL(12:0/14:1(9Z)/16:1(11Z)/22:1(11Z)); enzyme: Cardiolipin synthase (CRD1)
4. CL(12:0/14:1(9Z)/16:1(11Z)/22:1(11Z)) => 1-MLCL(0:0/16:0/16:0/16:0); enzyme: Cld1p (N1P9W4)
5. PA(12:0/14:1(9Z)) + Hydrogen Ion + Cytidine triphosphate => Pyrophosphate + CDP-DG(12:0/14:1(9Z)); enzyme: Phosphatidate cytidylyltransferase (CDS1), Phosphatidate cytidylyltransferase, mitochondrial (TAM41)
6. CDP-DG(12:0/14:1(9Z)) + Glycerol 3-phosphate => PGP(16:0/16:0) + Hydrogen Ion + Cytidine monophosphate; enzyme: CDP-diacylglycerol--glycerol-3-phosphate 3-phosphatidyltransferase (PGS1)
7. 2-MLCL(16:0/16:0/16:0/0:0) => CL(12:0/14:1(9Z)/16:1(11Z)/22:1(11Z)); enzyme: Taz1p (N1NWI7)